One subsystem of blankName (saracardoso/Metabolic_Models), a genome-scale metabolic model of Homo sapiens: 4034 reactions and 586 genes (part 21 of 21).

3920. Transport of Sphingomyelin (D18:1/18:1), Vescicular
   Sm (D18:1/18:1), Sphingomyelin [extracellular] => Sm (D18:1/18:1), Sphingomyelin [cytosol]
   Evidence: PMID 11581500, 10856719 Closed in the default model.

3921. Transport of Sphingomyelin (D18:1/18:1), Active, EC 3.6.3.44
   ATP [cytosol] + H2O [cytosol] + Sm (D18:1/18:1), Sphingomyelin [cytosol] => ADP [cytosol] + H+ [cytosol] + Pi [cytosol] + Sm (D18:1/18:1), Sphingomyelin [extracellular]
   Genes: ABCB1 or ABCC1 Closed in the default model.

3922. Transport of Sphingomyelin (D18:1/20:0)
   Sm (D18:1/20:0), Sphingomyelin [cytosol] => Sm (D18:1/20:0), Sphingomyelin [extracellular] Closed in the default model.

3923. Transport of Sphingomyelin (D18:1/20:0), Vescicular
   Sm (D18:1/20:0), Sphingomyelin [extracellular] => Sm (D18:1/20:0), Sphingomyelin [cytosol]
   Evidence: PMID 11581500, 10856719 Closed in the default model.

3924. Transport of Sphingomyelin (D18:1/20:0), Active, EC 3.6.3.44
   ATP [cytosol] + H2O [cytosol] + Sm (D18:1/20:0), Sphingomyelin [cytosol] => ADP [cytosol] + H+ [cytosol] + Pi [cytosol] + Sm (D18:1/20:0), Sphingomyelin [extracellular]
   Genes: ABCB1 or ABCC1 Closed in the default model.

3925. Transport of Sphingomyelin (D18:1/20:1)
   Sm (D18:1/20:1), Sphingomyelin [cytosol] => Sm (D18:1/20:1), Sphingomyelin [extracellular] Closed in the default model.

3926. Transport of Sphingomyelin (D18:1/20:1), Vescicular
   Sm (D18:1/20:1), Sphingomyelin [extracellular] => Sm (D18:1/20:1), Sphingomyelin [cytosol]
   Evidence: PMID 11581500, 10856719 Closed in the default model.

3927. Transport of Sphingomyelin (D18:1/20:1), Active, EC 3.6.3.44
   ATP [cytosol] + H2O [cytosol] + Sm (D18:1/20:1), Sphingomyelin [cytosol] => ADP [cytosol] + H+ [cytosol] + Pi [cytosol] + Sm (D18:1/20:1), Sphingomyelin [extracellular]
   Genes: ABCB1 or ABCC1 Closed in the default model.

3928. Transport of Sphingomyelin (D18:1/21:0)
   Sm (D18:1/21:0), Sphingomyelin [cytosol] => Sm (D18:1/21:0), Sphingomyelin [extracellular] Closed in the default model.

3929. Transport of Sphingomyelin (D18:1/21:0), Vescicular
   Sm (D18:1/21:0), Sphingomyelin [extracellular] => Sm (D18:1/21:0), Sphingomyelin [cytosol]
   Evidence: PMID 11581500, 10856719 Closed in the default model.

3930. Transport of Sphingomyelin (D18:1/21:0), Active, EC 3.6.3.44
   ATP [cytosol] + H2O [cytosol] + Sm (D18:1/21:0), Sphingomyelin [cytosol] => ADP [cytosol] + H+ [cytosol] + Pi [cytosol] + Sm (D18:1/21:0), Sphingomyelin [extracellular]
   Genes: ABCB1 or ABCC1 Closed in the default model.

3931. Transport of Sphingomyelin (D18:1/22:0)
   Sm (D18:1/22:0), Sphingomyelin [cytosol] => Sm (D18:1/22:0), Sphingomyelin [extracellular] Closed in the default model.

3932. Transport of Sphingomyelin (D18:1/22:0), Vescicular Transport
   Sm (D18:1/22:0), Sphingomyelin [extracellular] => Sm (D18:1/22:0), Sphingomyelin [cytosol]
   Evidence: PMID 11581500, 10856719 Closed in the default model.

3933. Transport of Sphingomyelin (D18:1/22:0), Active Transport, EC 3.6.3.44
   ATP [cytosol] + H2O [cytosol] + Sm (D18:1/22:0), Sphingomyelin [cytosol] => ADP [cytosol] + H+ [cytosol] + Pi [cytosol] + Sm (D18:1/22:0), Sphingomyelin [extracellular]
   Genes: ABCB1 or ABCC1 Closed in the default model.

3934. Transport of Sphingomyelin (D18:1/22:1), EC 2.3.1.13
   Sm (D18:1/22:1), Sphingomyelin [cytosol] => Sm (D18:1/22:1), Sphingomyelin [extracellular] Closed in the default model.

3935. Transport of Sphingomyelin (D18:1/22:1), Vescicular
   Sm (D18:1/22:1), Sphingomyelin [extracellular] => Sm (D18:1/22:1), Sphingomyelin [cytosol]
   Evidence: PMID 11581500, 10856719 Closed in the default model.

3936. Transport of Sphingomyelin (D18:1/22:1), Active, EC 3.6.3.44
   ATP [cytosol] + H2O [cytosol] + Sm (D18:1/22:1), Sphingomyelin [cytosol] => ADP [cytosol] + H+ [cytosol] + Pi [cytosol] + Sm (D18:1/22:1), Sphingomyelin [extracellular]
   Genes: ABCB1 or ABCC1 Closed in the default model.

3937. Transport of Sphingomyelin (D18:1/23:0)
   Sm (D18:1/23:0), Sphingomyelin [cytosol] => Sm (D18:1/23:0), Sphingomyelin [extracellular] Closed in the default model.

3938. Transport of Sphingomyelin (D18:1/23:0), Vescicular
   Sm (D18:1/23:0), Sphingomyelin [extracellular] => Sm (D18:1/23:0), Sphingomyelin [cytosol]
   Evidence: PMID 11581500, 10856719 Closed in the default model.

3939. Transport of Sphingomyelin (D18:1/23:0), Active, EC 3.6.3.44
   ATP [cytosol] + H2O [cytosol] + Sm (D18:1/23:0), Sphingomyelin [cytosol] => ADP [cytosol] + H+ [cytosol] + Pi [cytosol] + Sm (D18:1/23:0), Sphingomyelin [extracellular]
   Genes: ABCB1 or ABCC1 Closed in the default model.

3940. Transport of Sphingomyelin (D18:0/24:0)
   Sm (D18:0/24:0), Sphingomyelin [cytosol] => Sm (D18:0/24:0), Sphingomyelin [extracellular] Closed in the default model.

3941. Transport of Sphingomyelin (D18:0/24:0), Vescicular Transport
   Sm (D18:0/24:0), Sphingomyelin [extracellular] => Sm (D18:0/24:0), Sphingomyelin [cytosol]
   Evidence: PMID 11581500, 10856719 Closed in the default model.

3942. Transport of Sphingomyelin (D18:0/24:0), Active Transport, EC 3.6.3.44
   ATP [cytosol] + H2O [cytosol] + Sm (D18:0/24:0), Sphingomyelin [cytosol] => ADP [cytosol] + H+ [cytosol] + Pi [cytosol] + Sm (D18:0/24:0), Sphingomyelin [extracellular]
   Genes: ABCB1 or ABCC1 Closed in the default model.

3943. Transport of Sphingomyelin (D18:0/25:0)
   Sm (D18:0/25:0), Sphingomyelin [cytosol] => Sm (D18:0/25:0), Sphingomyelin [extracellular] Closed in the default model.

3944. Transport of Sphingomyelin (D18:0/25:0), Vescicular Transport
   Sm (D18:0/25:0), Sphingomyelin [extracellular] => Sm (D18:0/25:0), Sphingomyelin [cytosol]
   Evidence: PMID 11581500, 10856719 Closed in the default model.

3945. Transport of Sphingomyelin (D18:0/25:0), Active Transport, EC 3.6.3.44
   ATP [cytosol] + H2O [cytosol] + Sm (D18:0/25:0), Sphingomyelin [cytosol] => ADP [cytosol] + H+ [cytosol] + Pi [cytosol] + Sm (D18:0/25:0), Sphingomyelin [extracellular]
   Genes: ABCB1 or ABCC1 Closed in the default model.

3946. Transport of 2-Hydroxy-Isocaproate, Extracellular, Uptake, EC 3.6.3.44
   2-Hydroxy-Isocaproate [extracellular] => 2-Hydroxy-Isocaproate [cytosol] Closed in the default model.

3947. Transport of 2-Hydroxy-Isocaproate, Extracellular, Secretion
   2-Hydroxy-Isocaproate [cytosol] => 2-Hydroxy-Isocaproate [extracellular] Closed in the default model.

3948. Facilitated Diffusion via Aquaporin into Extracellular Space, EC 3.6.3.44
   methylamine [cytosol] <=> methylamine [extracellular]
   Genes: AQP8
   Evidence: PMID 15948717

3949. Transport via Proton Antiport (Ammonium Transporter Rh Type C Or Type B) into Extracellular Space
   H+ [cytosol] + methylamine [extracellular] => H+ [extracellular] + methylamine [cytosol]
   Genes: RHBG or RHCG Closed in the default model.

3950. Uptake via Octn2 Transporter into Extracellular Space
   Na+ [extracellular] + hexadecenoylcarnitine(9) [extracellular] => hexadecenoylcarnitine(9) [cytosol] + Na+ [cytosol]
   Genes: SLC1A5 or SLC22A5
   Evidence: PMID 9685390, 11306651 Closed in the default model.

3951. Passive Diffusion into Extracellular Space
   hexadecenoylcarnitine(9) [cytosol] <=> hexadecenoylcarnitine(9) [extracellular]
   Evidence: PMID 26037250

3952. Transport As Vitamin D
   calcitriol [extracellular] => calcitriol [cytosol]
   Genes: NPC1L1 or SCARB1 or CD36 Closed in the default model.

3953. Assumed Passive Diffusion into Extracellular Space
   calcitriol [cytosol] => calcitriol [extracellular]

3954. Transport of Apo B, Extracellular
   apoB100 [cytosol] => apoB100 [extracellular] Closed in the default model.

3955. Transport of Apo B, Extracellular
   apoB100 [extracellular] => apoB100 [cytosol] Closed in the default model.

3956. Transport of Apo C1, Extracellular
   apoC1 [cytosol] => apoC1 [extracellular]

3957. Transport of Apo C1, Extracellular
   apoC1 [extracellular] => apoC1 [cytosol] Closed in the default model.

3958. Transport of Apo C2, Extracellular
   apoC2 [cytosol] => apoC2 [extracellular] Closed in the default model.

3959. Transport of Apo C2, Extracellular
   apoC2 [extracellular] => apoC2 [cytosol] Closed in the default model.

3960. Transport of Apo C3, Extracellular
   apoC3 [cytosol] => apoC3 [extracellular] Closed in the default model.

3961. Transport of Apo C3, Extracellular
   apoC3 [extracellular] => apoC3 [cytosol] Closed in the default model.

3962. Transport of Apo E, Extracellular
   apoE [cytosol] => apoE [extracellular]

3963. Transport of Apo E, Extracellular
   apoE [extracellular] => apoE [cytosol] Closed in the default model.

3964. 12-Dehydrocholic acid ABC bile acid transporter
   ATP [cytosol] + H2O [cytosol] + 12-Dehydrocholic acid; 12-Oxodeoxycholic acid; 12oxo-3alpha,7alpha-Dihydroxy-5beta-cholan-24-oic acid [cytosol] => ADP [cytosol] + H+ [cytosol] + Pi [cytosol] + 12-Dehydrocholic acid; 12-Oxodeoxycholic acid; 12oxo-3alpha,7alpha-Dihydroxy-5beta-cholan-24-oic acid [extracellular]
   Genes: ABCC2 or ABCB11 or ABCC3 or ABCC4
   Evidence: PMID 25210150, 26579438, 23506869 Closed in the default model.

3965. 12-Dehydrocholic acid transport via bicarbonate countertransport
   HCO3- [cytosol] + 12-Dehydrocholic acid; 12-Oxodeoxycholic acid; 12oxo-3alpha,7alpha-Dihydroxy-5beta-cholan-24-oic acid [extracellular] => HCO3- [extracellular] + 12-Dehydrocholic acid; 12-Oxodeoxycholic acid; 12oxo-3alpha,7alpha-Dihydroxy-5beta-cholan-24-oic acid [cytosol]
   Genes: SLCO1B3 or SLCO1B1 or SLC51A or SLC51B
   Evidence: PMID 25210150, 26579438 Closed in the default model.

3966. 12-Dehydrocholic acid transport via sodium cotransport
   2 Na+ [extracellular] + 12-Dehydrocholic acid; 12-Oxodeoxycholic acid; 12oxo-3alpha,7alpha-Dihydroxy-5beta-cholan-24-oic acid [extracellular] => 2 Na+ [cytosol] + 12-Dehydrocholic acid; 12-Oxodeoxycholic acid; 12oxo-3alpha,7alpha-Dihydroxy-5beta-cholan-24-oic acid [cytosol]
   Genes: SLC10A1 or SLC10A2
   Evidence: PMID 25210150, 26579438 Closed in the default model.

3967. 3-Dehydrochenodeoxycholic acid ABC bile acid transporter
   ATP [cytosol] + H2O [cytosol] + 3-Dehydrochenodeoxychollyc acid; 7oxo-3alpha-hydroxy-5beta-cholan-24-oic acid [cytosol] => ADP [cytosol] + H+ [cytosol] + Pi [cytosol] + 3-Dehydrochenodeoxychollyc acid; 7oxo-3alpha-hydroxy-5beta-cholan-24-oic acid [extracellular]
   Genes: ABCC2 or ABCB11 or ABCC3 or ABCC4
   Evidence: PMID 25210150, 26579438, 23506869 Closed in the default model.

3968. 3-Dehydrochenodeoxycholic acid transport via bicarbonate countertransport
   HCO3- [cytosol] + 3-Dehydrochenodeoxychollyc acid; 7oxo-3alpha-hydroxy-5beta-cholan-24-oic acid [extracellular] => HCO3- [extracellular] + 3-Dehydrochenodeoxychollyc acid; 7oxo-3alpha-hydroxy-5beta-cholan-24-oic acid [cytosol]
   Genes: SLCO1B3 or SLCO1B1 or SLC51A or SLC51B
   Evidence: PMID 25210150, 26579438 Closed in the default model.

3969. 3-Dehydrochenodeoxycholic acid transport via sodium cotransport
   2 Na+ [extracellular] + 3-Dehydrochenodeoxychollyc acid; 7oxo-3alpha-hydroxy-5beta-cholan-24-oic acid [extracellular] => 2 Na+ [cytosol] + 3-Dehydrochenodeoxychollyc acid; 7oxo-3alpha-hydroxy-5beta-cholan-24-oic acid [cytosol]
   Genes: SLC10A1 or SLC10A2
   Evidence: PMID 25210150, 26579438 Closed in the default model.

3970. 3-Dehydrocholic acid  ABC bile acid transporter
   ATP [cytosol] + H2O [cytosol] + 3-Dehydrocholic acid; 3oxo-7alpha,12alpha-Dihydroxy-5beta-cholan-24-oic acid [cytosol] => ADP [cytosol] + H+ [cytosol] + Pi [cytosol] + 3-Dehydrocholic acid; 3oxo-7alpha,12alpha-Dihydroxy-5beta-cholan-24-oic acid [extracellular]
   Genes: ABCC2 or ABCB11 or ABCC3 or ABCC4
   Evidence: PMID 25210150, 26579438, 23506869 Closed in the default model.

3971. 3-Dehydrocholic acid  transport via bicarbonate countertransport
   HCO3- [cytosol] + 3-Dehydrocholic acid; 3oxo-7alpha,12alpha-Dihydroxy-5beta-cholan-24-oic acid [extracellular] => HCO3- [extracellular] + 3-Dehydrocholic acid; 3oxo-7alpha,12alpha-Dihydroxy-5beta-cholan-24-oic acid [cytosol]
   Genes: SLCO1B3 or SLCO1B1 or SLC51A or SLC51B
   Evidence: PMID 25210150, 26579438 Closed in the default model.

3972. 3-Dehydrocholic acid  transport via sodium cotransport
   2 Na+ [extracellular] + 3-Dehydrocholic acid; 3oxo-7alpha,12alpha-Dihydroxy-5beta-cholan-24-oic acid [extracellular] => 2 Na+ [cytosol] + 3-Dehydrocholic acid; 3oxo-7alpha,12alpha-Dihydroxy-5beta-cholan-24-oic acid [cytosol]
   Genes: SLC10A1 or SLC10A2
   Evidence: PMID 25210150, 26579438 Closed in the default model.

3973. 3-dehydro-deoxycholic acid ABC bile acid transporter
   ATP [cytosol] + H2O [cytosol] + 3-dehydro-Deoxycholate [cytosol] => ADP [cytosol] + H+ [cytosol] + Pi [cytosol] + 3-dehydro-Deoxycholate [extracellular]
   Genes: ABCC2 or ABCB11 or ABCC3
   Evidence: PMID 25210150, 26579438 Closed in the default model.

3974. 3-dehydro-deoxycholic acid transport via bicarbonate countertransport
   HCO3- [cytosol] + 3-dehydro-Deoxycholate [extracellular] => HCO3- [extracellular] + 3-dehydro-Deoxycholate [cytosol]
   Genes: SLCO1B3 or SLCO1B1 or SLC51A or SLC51B
   Evidence: PMID 25210150, 26579438 Closed in the default model.

3975. 3-dehydro-deoxycholic acid transport via sodium cotransport
   2 Na+ [extracellular] + 3-dehydro-Deoxycholate [extracellular] => 2 Na+ [cytosol] + 3-dehydro-Deoxycholate [cytosol]
   Genes: SLC10A1 or SLC10A2
   Evidence: PMID 25210150, 26579438 Closed in the default model.

3976. 3-dehydro-lithocholic acid ABC bile acid transporter
   ATP [cytosol] + H2O [cytosol] + 3-dehydro-Lithocholate [cytosol] => ADP [cytosol] + H+ [cytosol] + Pi [cytosol] + 3-dehydro-Lithocholate [extracellular]
   Genes: ABCC2 or ABCB11 or ABCC3
   Evidence: PMID 25210150, 26579438 Closed in the default model.

3977. 3-dehydro-lithocholic acid transport via bicarbonate countertransport
   HCO3- [cytosol] + 3-dehydro-Lithocholate [extracellular] => HCO3- [extracellular] + 3-dehydro-Lithocholate [cytosol]
   Genes: SLCO1B3 or SLCO1B1 or SLC51A or SLC51B
   Evidence: PMID 25210150, 26579438 Closed in the default model.

3978. 3-dehydro-lithocholic acid transport via sodium cotransport
   2 Na+ [extracellular] + 3-dehydro-Lithocholate [extracellular] => 2 Na+ [cytosol] + 3-dehydro-Lithocholate [cytosol]
   Genes: SLC10A1 or SLC10A2
   Evidence: PMID 25210150, 26579438 Closed in the default model.

3979. 7-Dehydrochenodeoxycholic acid ABC bile acid transporter
   ATP [cytosol] + H2O [cytosol] + 7-Dehydrochenodeoxycholic acid; 7oxo-3alpha-hydroxy-5beta-cholan-24-oic acid [cytosol] => ADP [cytosol] + H+ [cytosol] + Pi [cytosol] + 7-Dehydrochenodeoxycholic acid; 7oxo-3alpha-hydroxy-5beta-cholan-24-oic acid [extracellular]
   Genes: ABCC2 or ABCB11 or ABCC3 or ABCC4
   Evidence: PMID 25210150, 26579438, 23506869 Closed in the default model.

3980. 7-Dehydrochenodeoxycholic acid transport via bicarbonate countertransport
   HCO3- [cytosol] + 7-Dehydrochenodeoxycholic acid; 7oxo-3alpha-hydroxy-5beta-cholan-24-oic acid [extracellular] => HCO3- [extracellular] + 7-Dehydrochenodeoxycholic acid; 7oxo-3alpha-hydroxy-5beta-cholan-24-oic acid [cytosol]
   Genes: SLCO1B3 or SLCO1B1 or SLC51A or SLC51B
   Evidence: PMID 25210150, 26579438 Closed in the default model.

3981. 7-Dehydrochenodeoxycholic acid transport via sodium cotransport
   2 Na+ [extracellular] + 7-Dehydrochenodeoxycholic acid; 7oxo-3alpha-hydroxy-5beta-cholan-24-oic acid [extracellular] => 2 Na+ [cytosol] + 7-Dehydrochenodeoxycholic acid; 7oxo-3alpha-hydroxy-5beta-cholan-24-oic acid [cytosol]
   Genes: SLC10A1 or SLC10A2
   Evidence: PMID 25210150, 26579438 Closed in the default model.

3982. 7-Dehydrocholic acid ABC bile acid transporter
   ATP [cytosol] + H2O [cytosol] + 7-Dehydrocholic acid; 7-Oxodeoxycholic acid; 7oxo-3alpha,12alpha-Dihydroxy-5beta-cholan-24-oic acid [cytosol] => ADP [cytosol] + H+ [cytosol] + Pi [cytosol] + 7-Dehydrocholic acid; 7-Oxodeoxycholic acid; 7oxo-3alpha,12alpha-Dihydroxy-5beta-cholan-24-oic acid [extracellular]
   Genes: ABCC2 or ABCB11 or ABCC3 or ABCC4
   Evidence: PMID 25210150, 26579438, 23506869 Closed in the default model.

3983. 7-Dehydrocholic acid transport via bicarbonate countertransport
   HCO3- [cytosol] + 7-Dehydrocholic acid; 7-Oxodeoxycholic acid; 7oxo-3alpha,12alpha-Dihydroxy-5beta-cholan-24-oic acid [extracellular] => HCO3- [extracellular] + 7-Dehydrocholic acid; 7-Oxodeoxycholic acid; 7oxo-3alpha,12alpha-Dihydroxy-5beta-cholan-24-oic acid [cytosol]
   Genes: SLCO1B3 or SLCO1B1 or SLC51A or SLC51B
   Evidence: PMID 25210150, 26579438 Closed in the default model.

3984. 7-Dehydrocholic acid transport via sodium cotransport
   2 Na+ [extracellular] + 7-Dehydrocholic acid; 7-Oxodeoxycholic acid; 7oxo-3alpha,12alpha-Dihydroxy-5beta-cholan-24-oic acid [extracellular] => 2 Na+ [cytosol] + 7-Dehydrocholic acid; 7-Oxodeoxycholic acid; 7oxo-3alpha,12alpha-Dihydroxy-5beta-cholan-24-oic acid [cytosol]
   Genes: SLC10A1 or SLC10A2
   Evidence: PMID 25210150, 26579438 Closed in the default model.

3985. Cholic acid 3-sulfate ABC bile acid transporter
   ATP [cytosol] + H2O [cytosol] + Cholic acid 3-sulfate [cytosol] => ADP [cytosol] + H+ [cytosol] + Pi [cytosol] + Cholic acid 3-sulfate [extracellular]
   Genes: ABCC2 or ABCC3 or ABCG2 or ABCC4
   Evidence: PMID 19131563, 25210150 Closed in the default model.

3986. Cholic acid 3-sulfate transport via bicarbonate countertransport
   HCO3- [cytosol] + Cholic acid 3-sulfate [extracellular] => HCO3- [extracellular] + Cholic acid 3-sulfate [cytosol]
   Genes: SLCO1B3 or SLCO1B1
   Evidence: PMID 19131563 Closed in the default model.

3987. Coprostanol ABC bile acid transporter
   ATP [cytosol] + H2O [cytosol] + Coprostanol [cytosol] => ADP [cytosol] + H+ [cytosol] + Pi [cytosol] + Coprostanol [extracellular]
   Genes: ABCC2 or ABCB11 or ABCC3 or ABCC4
   Evidence: PMID 25210150, 26579438, 23506869 Closed in the default model.

3988. Coprostanol transport via bicarbonate countertransport
   HCO3- [cytosol] + Coprostanol [extracellular] => HCO3- [extracellular] + Coprostanol [cytosol]
   Genes: SLCO1B3 or SLCO1B1 or SLC51A or SLC51B
   Evidence: PMID 25210150, 26579438 Closed in the default model.

3989. Coprostanol transport via sodium cotransport
   2 Na+ [extracellular] + Coprostanol [extracellular] => 2 Na+ [cytosol] + Coprostanol [cytosol]
   Genes: SLC10A1 or SLC10A2
   Evidence: PMID 25210150, 26579438 Closed in the default model.

3990. Deoxycholic acid 3-sulfate ABC bile acid transporter
   ATP [cytosol] + H2O [cytosol] + Deoxycholic acid 3-sulfate [cytosol] => ADP [cytosol] + H+ [cytosol] + Pi [cytosol] + Deoxycholic acid 3-sulfate [extracellular]
   Genes: ABCC2 or ABCC3 or ABCG2 or ABCC4
   Evidence: PMID 19131563, 25210150 Closed in the default model.

3991. Deoxycholic acid 3-sulfate transport via bicarbonate countertransport
   HCO3- [cytosol] + Deoxycholic acid 3-sulfate [extracellular] => HCO3- [extracellular] + Deoxycholic acid 3-sulfate [cytosol]
   Genes: SLCO1B3 or SLCO1B1
   Evidence: PMID 19131563 Closed in the default model.

3992. Glycocholic acid 3-sulfate ABC bile acid transporter
   ATP [cytosol] + H2O [cytosol] + Glycocholic acid 3-sulfate [cytosol] => ADP [cytosol] + H+ [cytosol] + Pi [cytosol] + Glycocholic acid 3-sulfate [extracellular]
   Genes: ABCC2 or ABCC3 or ABCG2 or ABCC4
   Evidence: PMID 19131563, 25210150 Closed in the default model.

3993. Glycocholic acid 3-sulfate transport via bicarbonate countertransport
   HCO3- [cytosol] + Glycocholic acid 3-sulfate [extracellular] => HCO3- [extracellular] + Glycocholic acid 3-sulfate [cytosol]
   Genes: SLCO1B3 or SLCO1B1
   Evidence: PMID 19131563 Closed in the default model.

3994. Glycochenodeoxycholic acid 3-sulfate ABC bile acid transporter
   ATP [cytosol] + H2O [cytosol] + Glycochenodeoxycholic acid 3-sulfate [cytosol] => ADP [cytosol] + H+ [cytosol] + Pi [cytosol] + Glycochenodeoxycholic acid 3-sulfate [extracellular]
   Genes: ABCC2 or ABCC3 or ABCG2 or ABCC4
   Evidence: PMID 19131563, 25210150 Closed in the default model.

3995. Glycochenodeoxycholic acid 3-sulfate via bicarbonate countertransport
   HCO3- [cytosol] + Glycochenodeoxycholic acid 3-sulfate [extracellular] => HCO3- [extracellular] + Glycochenodeoxycholic acid 3-sulfate [cytosol]
   Genes: SLCO1B3 or SLCO1B1
   Evidence: PMID 19131563 Closed in the default model.

3996. Glycodeoxycholic acid 3-sulfate ABC bile acid transporter
   ATP [cytosol] + H2O [cytosol] + Glycodeoxycholic acid 3-sulfate [cytosol] => ADP [cytosol] + H+ [cytosol] + Pi [cytosol] + Glycodeoxycholic acid 3-sulfate [extracellular]
   Genes: ABCC2 or ABCC3 or ABCG2 or ABCC4
   Evidence: PMID 19131563, 25210150 Closed in the default model.

3997. Glycodeoxycholic acid 3-sulfate via bicarbonate countertransport
   HCO3- [cytosol] + Glycodeoxycholic acid 3-sulfate [extracellular] => HCO3- [extracellular] + Glycodeoxycholic acid 3-sulfate [cytosol]
   Genes: SLCO1B3 or SLCO1B1
   Evidence: PMID 19131563 Closed in the default model.

3998. Glycoursodeoxycholic acid 3-sulfate ABC bile acid transporter
   ATP [cytosol] + H2O [cytosol] + Glycoursodeoxycholic acid 3-sulfate [cytosol] => ADP [cytosol] + H+ [cytosol] + Pi [cytosol] + Glycoursodeoxycholic acid 3-sulfate [extracellular]
   Genes: ABCC2 or ABCC3 or ABCG2 or ABCC4
   Evidence: PMID 19131563, 25210150 Closed in the default model.

3999. Glycoursodeoxycholic acid 3-sulfate via bicarbonate countertransport
   HCO3- [cytosol] + Glycoursodeoxycholic acid 3-sulfate [extracellular] => HCO3- [extracellular] + Glycoursodeoxycholic acid 3-sulfate [cytosol]
   Genes: SLCO1B3 or SLCO1B1
   Evidence: PMID 19131563 Closed in the default model.

4000. hyocholic acid ABC bile acid transporter
   ATP [cytosol] + H2O [cytosol] + Hyocholic acid; gamma-Muricholate [cytosol] => ADP [cytosol] + H+ [cytosol] + Pi [cytosol] + Hyocholic acid; gamma-Muricholate [extracellular]
   Genes: ABCC2 or ABCB11 or ABCC3
   Evidence: PMID 25210150, 26579438 Closed in the default model.

4001. hyocholic acid transport via bicarbonate countertransport
   HCO3- [cytosol] + Hyocholic acid; gamma-Muricholate [extracellular] => HCO3- [extracellular] + Hyocholic acid; gamma-Muricholate [cytosol]
   Genes: SLCO1B3 or SLCO1B1 or SLC51A or SLC51B
   Evidence: PMID 25210150, 26579438 Closed in the default model.

4002. Bile salt transport (hyocholic acid)
   Hyocholic acid; gamma-Muricholate [cytosol] => Hyocholic acid; gamma-Muricholate [endoplasmic reticulum]
   Evidence: PMID 15975683 Closed in the default model.

4003. hyocholic acid transport via sodium cotransport
   2 Na+ [extracellular] + Hyocholic acid; gamma-Muricholate [extracellular] => 2 Na+ [cytosol] + Hyocholic acid; gamma-Muricholate [cytosol]
   Genes: SLC10A1 or SLC10A2
   Evidence: PMID 25210150, 26579438 Closed in the default model.

4004. Isochenodeoxycholic acid ABC bile acid transporter
   ATP [cytosol] + H2O [cytosol] + Isochenodeoxycholic acid; 3beta,7alpha-Dihydroxy-5beta-cholanic acid [cytosol] => ADP [cytosol] + H+ [cytosol] + Pi [cytosol] + Isochenodeoxycholic acid; 3beta,7alpha-Dihydroxy-5beta-cholanic acid [extracellular]
   Genes: ABCC2 or ABCB11 or ABCC3 or ABCC4
   Evidence: PMID 25210150, 26579438, 23506869 Closed in the default model.

4005. Isochenodeoxycholic acid transport via bicarbonate countertransport
   HCO3- [cytosol] + Isochenodeoxycholic acid; 3beta,7alpha-Dihydroxy-5beta-cholanic acid [extracellular] => HCO3- [extracellular] + Isochenodeoxycholic acid; 3beta,7alpha-Dihydroxy-5beta-cholanic acid [cytosol]
   Genes: SLCO1B3 or SLCO1B1 or SLC51A or SLC51B
   Evidence: PMID 25210150, 26579438 Closed in the default model.

4006. Isochenodeoxycholic acid transport via sodium cotransport
   2 Na+ [extracellular] + Isochenodeoxycholic acid; 3beta,7alpha-Dihydroxy-5beta-cholanic acid [extracellular] => 2 Na+ [cytosol] + Isochenodeoxycholic acid; 3beta,7alpha-Dihydroxy-5beta-cholanic acid [cytosol]
   Genes: SLC10A1 or SLC10A2
   Evidence: PMID 25210150, 26579438 Closed in the default model.

4007. Isocholic acid ABC bile acid transporter
   ATP [cytosol] + H2O [cytosol] + Isochenodeoxycholic acid; 3beta,7alpha,12alpha-Trihydroxy-5beta-cholanic acid [cytosol] => ADP [cytosol] + H+ [cytosol] + Pi [cytosol] + Isochenodeoxycholic acid; 3beta,7alpha,12alpha-Trihydroxy-5beta-cholanic acid [extracellular]
   Genes: ABCC2 or ABCB11 or ABCC3 or ABCC4
   Evidence: PMID 25210150, 26579438, 23506869 Closed in the default model.

4008. Isocholic acid transport via bicarbonate countertransport
   HCO3- [cytosol] + Isochenodeoxycholic acid; 3beta,7alpha,12alpha-Trihydroxy-5beta-cholanic acid [extracellular] => HCO3- [extracellular] + Isochenodeoxycholic acid; 3beta,7alpha,12alpha-Trihydroxy-5beta-cholanic acid [cytosol]
   Genes: SLCO1B3 or SLCO1B1 or SLC51A or SLC51B
   Evidence: PMID 25210150, 26579438 Closed in the default model.

4009. Isocholic acid transport via sodium cotransport
   2 Na+ [extracellular] + Isochenodeoxycholic acid; 3beta,7alpha,12alpha-Trihydroxy-5beta-cholanic acid [extracellular] => 2 Na+ [cytosol] + Isochenodeoxycholic acid; 3beta,7alpha,12alpha-Trihydroxy-5beta-cholanic acid [cytosol]
   Genes: SLC10A1 or SLC10A2
   Evidence: PMID 25210150, 26579438 Closed in the default model.

4010. Lithocholic acid 3-sulfate ABC bile acid transporter
   ATP [cytosol] + H2O [cytosol] + Lithocholic acid 3-sulfate [cytosol] => ADP [cytosol] + H+ [cytosol] + Pi [cytosol] + Lithocholic acid 3-sulfate [extracellular]
   Genes: ABCC2 or ABCC3 or ABCG2 or ABCC4
   Evidence: PMID 19131563, 25210150 Closed in the default model.

4011. Lithocholic acid 3-sulfate transport via bicarbonate countertransport
   HCO3- [cytosol] + Lithocholic acid 3-sulfate [extracellular] => HCO3- [extracellular] + Lithocholic acid 3-sulfate [cytosol]
   Genes: SLCO1B3 or SLCO1B1
   Evidence: PMID 19131563 Closed in the default model.

4012. Taurocholic acid 3-sulfate ABC bile acid transporter
   ATP [cytosol] + H2O [cytosol] + Taurocholic acid 3-sulfate [cytosol] => ADP [cytosol] + H+ [cytosol] + Pi [cytosol] + Taurocholic acid 3-sulfate [extracellular]
   Genes: ABCC2 or ABCC3 or ABCG2 or ABCC4
   Evidence: PMID 19131563, 25210150 Closed in the default model.

4013. Taurocholic acid 3-sulfate transport via bicarbonate countertransport
   HCO3- [cytosol] + Taurocholic acid 3-sulfate [extracellular] => HCO3- [extracellular] + Taurocholic acid 3-sulfate [cytosol]
   Genes: SLCO1B3 or SLCO1B1
   Evidence: PMID 19131563 Closed in the default model.

4014. Taurochenodeoxycholic acid 3-sulfate ABC bile acid transporter
   ATP [cytosol] + H2O [cytosol] + Taurochenodeoxycholic acid 3-sulfate [cytosol] => ADP [cytosol] + H+ [cytosol] + Pi [cytosol] + Taurochenodeoxycholic acid 3-sulfate [extracellular]
   Genes: ABCC2 or ABCC3 or ABCG2 or ABCC4
   Evidence: PMID 19131563, 25210150 Closed in the default model.

4015. Taurochenodeoxycholic acid 3-sulfate transport via bicarbonate countertransport
   HCO3- [cytosol] + Taurochenodeoxycholic acid 3-sulfate [extracellular] => HCO3- [extracellular] + Taurochenodeoxycholic acid 3-sulfate [cytosol]
   Genes: SLCO1B3 or SLCO1B1
   Evidence: PMID 19131563 Closed in the default model.

4016. Taurodeoxycholic acid 3-sulfate ABC bile acid transporter
   ATP [cytosol] + H2O [cytosol] + Taurodeoxycholic acid 3-sulfate [cytosol] => ADP [cytosol] + H+ [cytosol] + Pi [cytosol] + Taurodeoxycholic acid 3-sulfate [extracellular]
   Genes: ABCC2 or ABCC3 or ABCG2 or ABCC4
   Evidence: PMID 19131563, 25210150 Closed in the default model.

4017. Taurodeoxycholic acid 3-sulfate transport via bicarbonate countertransport
   HCO3- [cytosol] + Taurodeoxycholic acid 3-sulfate [extracellular] => HCO3- [extracellular] + Taurodeoxycholic acid 3-sulfate [cytosol]
   Genes: SLCO1B3 or SLCO1B1
   Evidence: PMID 19131563 Closed in the default model.

4018. taurohyocholic acid ABC bile acid transporter
   ATP [cytosol] + H2O [cytosol] + Taurohyocholic acid; N-(3alpha,6alpha,7alpha-Trihydroxy-5beta-cholan-24-oyl)taurine [cytosol] => ADP [cytosol] + H+ [cytosol] + Pi [cytosol] + Taurohyocholic acid; N-(3alpha,6alpha,7alpha-Trihydroxy-5beta-cholan-24-oyl)taurine [extracellular]
   Genes: ABCC2 or ABCB11 or ABCC3
   Evidence: PMID 25210150, 26579438 Closed in the default model.

4019. taurohyocholic acid transport via bicarbonate countertransport
   HCO3- [cytosol] + Taurohyocholic acid; N-(3alpha,6alpha,7alpha-Trihydroxy-5beta-cholan-24-oyl)taurine [extracellular] => HCO3- [extracellular] + Taurohyocholic acid; N-(3alpha,6alpha,7alpha-Trihydroxy-5beta-cholan-24-oyl)taurine [cytosol]
   Genes: SLCO1B3 or SLCO1B1 or SLC51A or SLC51B
   Evidence: PMID 25210150, 26579438 Closed in the default model.

4020. taurohyocholic acid transport via sodium cotransport
   2 Na+ [extracellular] + Taurohyocholic acid; N-(3alpha,6alpha,7alpha-Trihydroxy-5beta-cholan-24-oyl)taurine [extracellular] => 2 Na+ [cytosol] + Taurohyocholic acid; N-(3alpha,6alpha,7alpha-Trihydroxy-5beta-cholan-24-oyl)taurine [cytosol]
   Genes: SLC10A1 or SLC10A2
   Evidence: PMID 25210150, 26579438 Closed in the default model.

4021. Tauroursodeoxycholic acid 3-sulfate ABC bile acid transporter
   ATP [cytosol] + H2O [cytosol] + Tauroursodeoxycholic acid 3-sulfate [cytosol] => ADP [cytosol] + H+ [cytosol] + Pi [cytosol] + Tauroursodeoxycholic acid 3-sulfate [extracellular]
   Genes: ABCC2 or ABCC3 or ABCG2 or ABCC4
   Evidence: PMID 19131563, 25210150 Closed in the default model.

4022. Tauroursodeoxycholic acid 3-sulfate transport via bicarbonate countertransport
   HCO3- [cytosol] + Tauroursodeoxycholic acid 3-sulfate [extracellular] => HCO3- [extracellular] + Tauroursodeoxycholic acid 3-sulfate [cytosol]
   Genes: SLCO1B3 or SLCO1B1
   Evidence: PMID 19131563 Closed in the default model.

4023. Ursocholic acid ABC bile acid transporter
   ATP [cytosol] + H2O [cytosol] + Ursocholic acid; 3alpha,7beta,12alpha-Trihydroxy-5beta-cholan-24-oic acid; 3alpha,7beta,12alpha-Trihydroxy-5beta-cholanic acid; 7beta-Hydroxyisocholic acid; 7-Epicholic acid [cytosol] => ADP [cytosol] + H+ [cytosol] + Pi [cytosol] + Ursocholic acid; 3alpha,7beta,12alpha-Trihydroxy-5beta-cholan-24-oic acid; 3alpha,7beta,12alpha-Trihydroxy-5beta-cholanic acid; 7beta-Hydroxyisocholic acid; 7-Epicholic acid [extracellular]
   Genes: ABCC2 or ABCB11 or ABCC3 or ABCC4
   Evidence: PMID 25210150, 26579438, 23506869 Closed in the default model.

4024. Ursocholic acid transport via bicarbonate countertransport
   HCO3- [cytosol] + Ursocholic acid; 3alpha,7beta,12alpha-Trihydroxy-5beta-cholan-24-oic acid; 3alpha,7beta,12alpha-Trihydroxy-5beta-cholanic acid; 7beta-Hydroxyisocholic acid; 7-Epicholic acid [extracellular] => HCO3- [extracellular] + Ursocholic acid; 3alpha,7beta,12alpha-Trihydroxy-5beta-cholan-24-oic acid; 3alpha,7beta,12alpha-Trihydroxy-5beta-cholanic acid; 7beta-Hydroxyisocholic acid; 7-Epicholic acid [cytosol]
   Genes: SLCO1B3 or SLCO1B1 or SLC51A or SLC51B
   Evidence: PMID 25210150, 26579438 Closed in the default model.

4025. Ursocholic acid transport via sodium cotransport
   2 Na+ [extracellular] + Ursocholic acid; 3alpha,7beta,12alpha-Trihydroxy-5beta-cholan-24-oic acid; 3alpha,7beta,12alpha-Trihydroxy-5beta-cholanic acid; 7beta-Hydroxyisocholic acid; 7-Epicholic acid [extracellular] => 2 Na+ [cytosol] + Ursocholic acid; 3alpha,7beta,12alpha-Trihydroxy-5beta-cholan-24-oic acid; 3alpha,7beta,12alpha-Trihydroxy-5beta-cholanic acid; 7beta-Hydroxyisocholic acid; 7-Epicholic acid [cytosol]
   Genes: SLC10A1 or SLC10A2
   Evidence: PMID 25210150, 26579438 Closed in the default model.

4026. MAR10082
   ATP [cytosol] + H2O [cytosol] + omega-muricholic acid [cytosol] => ADP [cytosol] + H+ [cytosol] + Pi [cytosol] + omega-muricholic acid [extracellular]
   Genes: ABCB11 or ABCC3
   Evidence: PMID 17404808, 19498215 Closed in the default model.

4027. MAR10118
   2 Na+ [extracellular] + omega-muricholic acid [extracellular] => 2 Na+ [cytosol] + omega-muricholic acid [cytosol]
   Genes: SLC10A1
   Evidence: PMID 17404808, 19498215 Closed in the default model.

4028. MAR10103
   ATP [cytosol] + H2O [cytosol] + hyocholic acid [cytosol] => ADP [cytosol] + H+ [cytosol] + Pi [cytosol] + hyocholic acid [extracellular]
   Genes: ABCB11 or ABCC3
   Evidence: PMID 17404808, 19498215 Closed in the default model.

4029. MAR10119
   2 Na+ [extracellular] + hyocholic acid [extracellular] => 2 Na+ [cytosol] + hyocholic acid [cytosol]
   Genes: SLC10A1
   Evidence: PMID 17404808, 19498215 Closed in the default model.

4030. MAR10110
   ATP [cytosol] + H2O [cytosol] + dehydrocholic acid [cytosol] => ADP [cytosol] + H+ [cytosol] + Pi [cytosol] + dehydrocholic acid [extracellular]
   Genes: ABCB11 or ABCC3
   Evidence: PMID 17404808, 19498215 Closed in the default model.

4031. MAR10120
   2 Na+ [extracellular] + dehydrocholic acid [extracellular] => 2 Na+ [cytosol] + dehydrocholic acid [cytosol]
   Genes: SLC10A1
   Evidence: PMID 17404808, 19498215 Closed in the default model.

4032. MAR10125
   ATP [cytosol] + H2O [cytosol] + tauro-hyodeoxycholic acid [cytosol] => ADP [cytosol] + H+ [cytosol] + Pi [cytosol] + tauro-hyodeoxycholic acid [extracellular]
   Genes: ABCB11 or ABCC3
   Evidence: PMID 17404808, 19498215 Closed in the default model.

4033. MAR10127
   2 Na+ [extracellular] + tauro-hyodeoxycholic acid [extracellular] => 2 Na+ [cytosol] + tauro-hyodeoxycholic acid [cytosol]
   Genes: SLC10A1
   Evidence: PMID 17404808, 19498215 Closed in the default model.

Boundary reactions, extracellular, both ways: lathosterol.

Subsystem: Transport reactions